One subsystem of Brucella melitensis 16M SEED model (ModelSEED/ProjectNotebooks), a genome-scale metabolic model of Brucella melitensis: 9 reactions and 7 genes.

reaction | equation | compartment | EC | gene rule | PMID
Chorismate pyruvate-lyase (amino-accepting) | L-Glutamine + Chorismate → Pyruvate + L-Glutamate + H+ + Anthranilate | cytosol | 4.1.3.27 | peg.448 | -
N-(5-Phospho-D-ribosyl)anthranilate:pyrophosphate | Anthranilate + PRPP → PPi + N-5-phosphoribosyl-anthranilate | cytosol | 2.4.2.18 | peg.843 | -
N-(5-Phospho-beta-D-ribosyl)anthranilate ketol-isomerase | N-5-phosphoribosyl-anthranilate ⇌ 1-(2-carboxyphenylamino)-1-deoxyribulose 5-phosphate | cytosol | 5.3.1.24 | peg.2016 | -
1-(2-Carboxyphenylamino)-1-deoxy-D-ribulose-5-phosphate | H+ + 1-(2-carboxyphenylamino)-1-deoxyribulose 5-phosphate → H2O + CO2 + Indoleglycerol phosphate | cytosol | 4.1.1.48 | peg.842 | -
(1S,2R)-1-C-(indol-3-yl)glycerol 3-phosphate | Indoleglycerol phosphate ⇌ Glyceraldehyde3-phosphate + indol | cytosol | 4.1.2.8 | peg.2017 and peg.2018 | -
L-Serine hydro-lyase (adding indoleglycerol-phosphate) | L-Serine + Indoleglycerol phosphate ⇌ H2O + L-Tryptophan + Glyceraldehyde3-phosphate | cytosol | 4.2.1.20 | peg.2017 and peg.2018 | -
L-Serine hydro-lyase (adding indoleglycerol-phosphate) | L-Serine + indol ⇌ H2O + L-Tryptophan | cytosol | 4.2.1.20 | peg.2017 and peg.2018 | -
N-(5'-Phospho-D-ribosylformimino)-5-amino-1- | phosphoribosylformiminoaicar-phosphate ⇌ phosphoribulosylformimino-AICAR-phosphate | cytosol | 5.3.1.16 | peg.2041 | -
Chorismate pyruvate-lyase (amino-accepting) | NH3 + Chorismate → H2O + Pyruvate + H+ + Anthranilate | cytosol | 4.1.3.27 | peg.448 | -

Genes: peg.448, peg.2041, peg.2017, peg.2018, peg.2016, peg.842, peg.843

Subsystem: Tryptophan synthesis